Vitamin B12 metabolism in Salmonella enterica subsp enterica serovar Agona str 31 H 09
Subsystem of AGORA2 Salmonella enterica subsp enterica serovar Agona str 31 H 09, a genome-scale metabolic model of Salmonella enterica subsp enterica serovar Agona str 31 H 09, version 2.01. It holds 36 reactions and 30 genes.

1. Cobinamide adenyltransferase (CBIAT), EC 2.5.1.17
   ATP + Cobinamide + H+ ⇌ Adenosyl cobinamide + triphosphate(5-)  (cytosol)
   Genes: SA31_RS17775

2. Adenosyl cobinamide kinase (ADOCBIK), EC 2.7.1.156
   Adenosyl cobinamide + ATP → Adenosyl cobinamide phosphate + ADP + H+  (cytosol)
   Genes: SA31_RS21960 or (WP_000951827.1 or SA31_RS11585)

3. Adenosyl cobinamide phosphate guanyltransferase (ACBIPGT), EC 2.7.1.156
   Adenosyl cobinamide phosphate + GTP + H+ → Adenosine-GDP-cobinamide + Diphosphate  (cytosol)
   Genes: 1265682.3.3375_35.peg

4. Adenosylcobalamin 5-phosphate synthase (ADOCBLS), EC 3.1.3.73
   Adenosine-GDP-cobinamide + N1-(alpha-D-ribosyl)-5,6-dimethylbenzimidazole → Adenosylcobalamin + GMP + H+  (cytosol)
   Genes: 1265682.3.3376_37.peg

5. Adenosyl cobinamide kinase (GTP) (ADOCBIK2), EC 2.7.1.156
   Adenosyl cobinamide + GTP → Adenosyl cobinamide phosphate + GDP + H+  (cytosol)
   Genes: SA31_RS21960 or (WP_000951827.1 or SA31_RS11585)

6. NADH cobIIalamin oxidoreductase (CBL2D), EC 1.16.1.4
   2 Cob(I)alamin + H+ + NAD+ ⇌ 2 Cob(II)alamin + NADH  (cytosol)
   Genes: SA31_RS21785

7. precorrin-3B C17-methyltransferase (CPC3MT), EC 2.1.1.131
   S-Adenosyl-L-methionine + cobalt-precorrin 3 → S-Adenosyl-L-homocysteine + cobalt-precorrin 4  (cytosol)
   Genes: 1265682.3.3365_9.peg or 1265682.3.3366_9.peg

8. S adenosyl L methionine precorrin 1 C methyltransferase (P1CM)
   S-Adenosyl-L-methionine + Precorrin 1 ⇌ S-Adenosyl-L-homocysteine + dihydrosirohydrochlorin  (cytosol)
   Genes: SA31_RS22250

9. S adenosyl L methionine uroporphyrinogen III C methyltransferase (UPP3MT3)
   S-Adenosyl-L-methionine + Uroporphyrinogen III ⇌ S-Adenosyl-L-homocysteine + H+ + Precorrin 1  (cytosol)
   Genes: SA31_RS22250

10. precorrin-2 C20-methyltransferase (PC20M), EC 2.1.1.130
   S-Adenosyl-L-methionine + dihydrosirohydrochlorin → S-Adenosyl-L-homocysteine + H+ + Precorrin 3 A  (cytosol)
   Genes: 1265682.3.3369.peg

11. sirohydrochlorin dehydrogenase (NAD) (SHCHD2), EC 1.3.1.76, 2.1.1.107
   dihydrosirohydrochlorin + NAD+ → H+ + NADH + sirohydrochlorin  (cytosol)
   Genes: 1265682.3.3446_1.peg or 1265682.3.3446_1.peg

12. sirohydrochlorin cobaltochelatase, irreversible (SHCHCC2), EC 4.99.1.3
   Co2+ + sirohydrochlorin → cobalt-precorrin 2 + H+  (cytosol)
   Genes: 1265682.3.3368_3.peg

13. sirohydrochlorin ferrochelatase (SHCHF), EC 2.1.1.107, 1.3.1.76, 4.99.1.4
   Fe2+ + sirohydrochlorin → 3 H+ + Siroheme  (cytosol)
   Genes: SA31_RS22250 or SA31_RS21925

14. precorrin-4 C11-methyltransferase (CPC4MT), EC 2.1.1.133
   S-Adenosyl-L-methionine + cobalt-precorrin 4 → S-Adenosyl-L-homocysteine + cobalt-precorrin 5 + H+  (cytosol)

15. precorrin-5 C1-methyltransferase (CPC5MT), EC 2.1.1.-
   S-Adenosyl-L-methionine + cobalt-precorrin 5 + H2O → Acetaldehyde + S-Adenosyl-L-homocysteine + cobalt-precorrin 6 + H+  (cytosol)

16. precorrin-6A reductase (CPC6R), EC 1.3.1.54
   cobalt-precorrin 6 + H+ + NADPH → cobalt-dihydro-precorrin 6 + NADP+  (cytosol)
   Genes: 1265682.3.3367_15.peg

17. precorrin-6Y C5,15-methyltransferase (decarboxylating) (CPC6MT), EC 2.1.1.132
   2 S-Adenosyl-L-methionine + cobalt-dihydro-precorrin 6 → 2 S-Adenosyl-L-homocysteine + CO2 + cobalt-precorrin 8 + H+  (cytosol)
   Genes: 1265682.3.3362.peg

18. precorrin-8X methylmutase (CPC8MM), EC 5.4.1.2
   cobalt-precorrin 8 ⇌ Cobyrinate  (cytosol)
   Genes: 1265682.3.3360_24.peg

19. Cob(II)yrinate a,c-diamide synthase (glutamine-hydrolysing) (CYRDAS), EC 6.3.1.-
   2 ATP + Cobyrinate + 2 L-glutamine + H2O → 2 ADP + Cob(II)yrinate a,c diamide + 2 L-glutamate + H+ + Diphosphate  (cytosol)
   Genes: 1265682.3.3358_27.peg

20. cob(II)yrinic acid a,c-diamide reductase (CYRDAR), EC 1.16.8.1
   2 Cob(II)yrinate a,c diamide + NADH → 2 Cob(I)yrinate a,c diamide + H+ + NAD+  (cytosol)

21. cob(I)yrinic acid a,c-diamide adenosyltransferase (CYRDAAT), EC 2.5.1.17
   ATP + Cob(I)yrinate a,c diamide + H+ → Adenosyl cobyrinate diamide + triphosphate(5-)  (cytosol)
   Genes: 1265682.3.2453_31.peg or 1265682.3.3343_31.peg

22. adenosylcobyric acid synthase (glutamine-hydrolysing) (ADCYRS), EC 6.3.5.10
   Adenosyl cobyrinate diamide + 4 ATP + 4 L-glutamine + 4 H2O → adenosyl-cobyric acid + 4 ADP + 4 L-glutamate + 4 H+ + 4 phosphate  (cytosol)
   Genes: 1265682.3.3374.peg

23. adenosylcobinamide-phosphate synthase (ADCPS1), EC 6.3.1.10
   adenosyl-cobyric acid + 1-Aminopropan-2-ol + ATP → Adenosyl cobinamide + ADP + H+ + phosphate  (cytosol)
   Genes: 1265682.3.3059.peg

24. adenosylcobinamide-phosphate synthase (ADCPS2), EC 6.3.1.10
   adenosyl-cobyric acid + D-1-Aminopropan-2-ol O-phosphate + ATP → Adenosyl cobinamide phosphate + ADP + H+ + phosphate  (cytosol)
   Genes: 1265682.3.3359.peg

25. Precorrin-5 C1-methyltransferase, step 2 (CPC5MT2)
   S-Adenosyl-L-methionine + Cobalt-precorrin-5b → S-Adenosyl-L-homocysteine + cobalt-precorrin 6  (cytosol)
   Genes: 1265682.3.3361_13.peg

26. Oxygen Independent coproporphyrinogen-III oxidase (CPPPGO2), EC 1.3.99.22
   2 S-Adenosyl-L-methionine + Coproporphyrinogen III → 2 CO2 + 2 5-Deoxyadenosine + 2 L-methionine + Protoporphyrinogen IX  (cytosol)
   Genes: SA31_RS22300

27. protoporphyrinogen oxidase (anaerobic) (PPPGO3), EC 1.3.3.4
   3 Fumarate + Protoporphyrinogen IX → Protoporphyrin + 3 Succinate  (cytosol)
   Genes: SA31_RS25350

28. L threonine kinase (LTHRK), EC 2.7.1.177
   ATP + L-threonine → ADP + H+ + L-Threonine O-3-phosphate  (cytosol)

29. threonine-phosphate decarboxylase (THRPD), EC 4.1.1.81
   H+ + L-Threonine O-3-phosphate → D-1-Aminopropan-2-ol O-phosphate + CO2  (cytosol)
   Genes: 1265682.3.709.peg

30. precorrin-3B C17-methyltransferase (PC17M), EC 2.1.1.131
   S-Adenosyl-L-methionine + Precorrin 3B → S-Adenosyl-L-homocysteine + 3 H+ + Precorrin 4  (cytosol)
   Genes: 1265682.3.3365_9.peg or 1265682.3.3366_9.peg

31. precorrin-4 C11-methyltransferase (PC11M), EC 2.1.1.133
   S-Adenosyl-L-methionine + Precorrin 4 → S-Adenosyl-L-homocysteine + H+ + Precorrin 5  (cytosol)
   Genes: 1265682.3.3364.peg

32. precorrin-6A reductase (PC6AR), EC 1.3.1.54
   H+ + NADPH + Precorrin 6A → NADP+ + Precorrin 6B  (cytosol)
   Genes: 1265682.3.3367_15.peg

33. precorrin-6Y C5,15-methyltransferase (decarboxylating) (PC6YM), EC 2.1.1.132
   2 S-Adenosyl-L-methionine + Precorrin 6B → 2 S-Adenosyl-L-homocysteine + CO2 + 2 H+ + Precorrin 8  (cytosol)
   Genes: 1265682.3.3363_17.peg

34. precorrin-8X methylmutase (PC8XM), EC 5.4.1.2
   H+ + Precorrin 8 → Hydrogenobyrinate  (cytosol)
   Genes: 1265682.3.3360_24.peg

35. Hydrogenobyrinate  <=> Hydrogenobyrinate a,c diamide (R05224), EC 6.3.5.9, 6.3.5.11
   2 ATP + 2 L-glutamine + H2O + Hydrogenobyrinate → 2 ADP + 2 L-glutamate + H+ + Hydrogenobyrinate a,c diamide + Diphosphate  (cytosol)
   Genes: 1265682.3.3358_27.peg

36. alpha-ribazole 5-phosphate phosphatase (RZ5PP), EC 3.1.3.-
   N1-(5-Phospho-alpha-D-ribosyl)-5,6-dimethylbenzimidazole + H2O → phosphate + N1-(alpha-D-ribosyl)-5,6-dimethylbenzimidazole  (cytosol)
   Genes: SA31_RS09865

Genes: 1265682.3.3375_35.peg, 1265682.3.3059.peg, 1265682.3.3359.peg, 1265682.3.3374.peg, SA31_RS21960, WP_000951827.1, SA31_RS11585, 1265682.3.3376_37.peg, SA31_RS17775, SA31_RS21785, 1265682.3.3365_9.peg, 1265682.3.3366_9.peg, 1265682.3.3361_13.peg, 1265682.3.3362.peg, 1265682.3.3367_15.peg, 1265682.3.3360_24.peg, SA31_RS22300, 1265682.3.2453_31.peg, 1265682.3.3343_31.peg, 1265682.3.3358_27.peg, SA31_RS22250, 1265682.3.3364.peg, 1265682.3.3369.peg, 1265682.3.3363_17.peg, SA31_RS25350, SA31_RS09865, 1265682.3.3368_3.peg, 1265682.3.3446_1.peg, SA31_RS21925, 1265682.3.709.peg